Path2Models BMID000000140392: Reactions with no subsystem (part 3 of 4)
Organism: Desulfomicrobium baculatum (strain DSM 4028 / VKM B-1378)
571 reactions and 445 genes.

297. MNXR19616_i, EC 1.1.1.100
   H(+) + NADPH + a 3-oxoacyl-[acp] <=> NADP(+) + a (3R)-3-hydroxyacyl-[acyl-carrier protein]  (intracellular)
   Genes: MetaCyc_GI50_69_MONOMER

298. MNXR19611_i, EC 4.2.1.59
   H2O + a trans-2-enoyl-[acyl-carrier protein] <=> a (3R)-3-hydroxyacyl-[acyl-carrier protein]  (intracellular)

299. MNXR64024_i, EC 1.1.1.100
   H(+) + a cis,cis-delta5,23-3-oxo-C42:2-[acp] + NADPH <=> a cis,cis-delta5,23-3-hydroxyC42:2-[acp] + NADP(+)  (intracellular)
   Genes: MetaCyc_GI50_69_MONOMER

300. MNXR64017_i, EC 1.1.1.100
   H(+) + a cis,cis-delta15,33-3-oxo-C52:2-[acp] + NADPH <=> a cis,cis-delta15,33-3-hydroxy C52:2-[acp] + NADP(+)  (intracellular)
   Genes: MetaCyc_GI50_69_MONOMER

301. MNXR64080_i, EC 1.1.1.100
   H(+) + a cis-delta5-3-oxo-C24:1-[acp] + NADPH <=> a cis-delta5-3-hydroxyC24:1-[acp] + NADP(+)  (intracellular)

302. MNXR64056_i, EC 1.1.1.100
   H(+) + a cis,cis-delta7,25-3-oxo-C44:2-[acp] + NADPH <=> a cis,cis-delta7,25-3-hydroxyC44:2-[acp] + NADP(+)  (intracellular)
   Genes: MetaCyc_GI50_69_MONOMER

303. MNXR62742_i, EC 1.1.1.100
   H(+) + NADPH + a 3-oxo-docosapentaenoyl [acp] <=> NADP(+) + 3R-hydroxy-docosapentaenoyl [acp]  (intracellular)

304. MNXR20969_i, EC 1.1.1.100
   H(+) + a 3-oxo-cis-Δ9-hexadecenoyl-[acp] + NADPH <=> a 3R-hydroxy cis Δ9-hexadecenoyl-[acp] + NADP(+)  (intracellular)

305. MNXR20970_i, EC 4.2.1.59
   a 3R-hydroxy cis Δ9-hexadecenoyl-[acp] <=> a trans-Δ3-cis-Δ9-hexadecenoyl-[acp] + H2O  (intracellular)

306. MNXR20971_i, EC 1.3.1.10
   H(+) + a trans-Δ3-cis-Δ9-hexadecenoyl-[acp] + NADPH <=> NADP(+) + a palmitoleoyl-[acp]  (intracellular)

307. MNXR37888_i, EC 3.1.2.14
   H2O + a palmitoleoyl-[acp] <=> H(+) + holo-[acyl-carrier protein] + palmitoleate  (intracellular)

308. MNXR36837_i, EC 2.3.1.41
   CO(2) + a 3-oxoacyl-[acp] + holo-[acyl-carrier protein] <=> a 2,3,4-saturated fatty acyl-[acp] + a malonyl-[acp]  (intracellular)
   Genes: MetaCyc_GI50_67_MONOMER or MetaCyc_GI50_2157_MONOMER or MetaCyc_GI50_70_MONOMER

309. MNXR20331_i, EC 1.3.1.10
   H(+) + a trans-2-enoyl-[acyl-carrier protein] + NADPH <=> NADP(+) + a 2,3,4-saturated fatty acyl-[acp]  (intracellular)

310. MNXR20330_i, EC 1.3.1.9
   H(+) + NADH(2-) + a trans-2-enoyl-[acyl-carrier protein] <=> a 2,3,4-saturated fatty acyl-[acp] + NAD(+)  (intracellular)
   Genes: MetaCyc_GI50_324_MONOMER

311. MNXR61936_i, EC 1.3.1.76
   2 H(+) + NADH(2-) + sirohydrochlorin <=> H(+) + precorrin-2(7-) + NAD(+)  (intracellular)
   Genes: MetaCyc_GI50_1790_MONOMER

312. MNXR4977_i, EC 1.1.1.58
   H(+) + NADH(2-) + D-tagaturonate <=> D-altronate + NAD(+)  (intracellular)

313. RXN0-7024
   (-)-ureidoglycolate + NAD(+) <=> oxalurate + NADH(2-) + H(+)  (intracellular)

314. MNXR23934_i, EC 1.3.1.9
   H(+) + NADH(2-) + a trans-octadec-2-enoyl-[acp] <=> a stearoyl-[acp] + NAD(+)  (intracellular)

315. MNXR63775_i, EC 3.1.2.14
   H2O + a stearoyl-[acp] <=> H(+) + stearate + holo-[acyl-carrier protein]  (intracellular)

316. MNXR37315_i, EC 2.3.1.41
   a 3-oxo-cis-Δ7-tetradecenoyl-[acp] + CO(2) + holo-[acyl-carrier protein] <=> a cis-Δ5-dodecenoyl-[acp] + a malonyl-[acp]  (intracellular)
   Genes: MetaCyc_GI50_1154_MONOMER or MetaCyc_GI50_70_MONOMER

317. MNXR24132_i, EC 1.3.1.10
   H(+) + a trans-Δ3-cis-Δ5-dodecenoyl-[acp] + NADPH <=> a cis-Δ5-dodecenoyl-[acp] + NADP(+)  (intracellular)

318. MNXR62733_i, EC 1.1.1.100
   H(+) + NADPH + 3-oxo-eicosatrienoyl-CoA <=> NADP(+) + 3-hydroxy-eicosatrienoyl-CoA  (intracellular)
   Genes: MetaCyc_GI50_69_MONOMER

319. MNXR23861_i, EC 1.1.1.100
   H(+) + NADPH + an acetoacetyl-[acp] <=> NADP(+) + a (R)-3-hydroxybutanoyl-[acp]  (intracellular)
   Genes: MetaCyc_GI50_69_MONOMER

320. MNXR20006_i, EC 4.2.1.59
   H2O + a crotonyl-[acp] <=> a (R)-3-hydroxybutanoyl-[acp]  (intracellular)

321. MNXR62989_i, EC 1.1.1.100
   H(+) + NADPH + 3-oxo-docosapentaenoyl-CoA <=> NADP(+) + 3-hydroxy-docosapentaenoyl-CoA  (intracellular)
   Genes: MetaCyc_GI50_69_MONOMER

322. MNXR37828_i, EC 1.14.13.-
   3 H(+) + NADP(+) + divinyl protochlorophyllide a <=> NADPH + 131-oxo-magnesium-protoporphyrin IX 13-monomethyl ester  (intracellular)

323. MNXR37827_i, EC 1.14.13.-
   3 H(+) + NADP(+) + 131-oxo-magnesium-protoporphyrin IX 13-monomethyl ester <=> NADPH + 131-hydroxy-magnesium-protoporphyrin IX 13-monomethyl ester  (intracellular)

324. MNXR52397_i, EC 1.14.13.-
   H2O + NADPH + magnesium-protoporphyrin IX 13-monomethyl ester <=> 3 H(+) + NADP(+) + 131-hydroxy-magnesium-protoporphyrin IX 13-monomethyl ester  (intracellular)

325. hydrogen:NADP+ oxidoreductase (MNXR56780_i), EC 1.12.1.2, 1.12.1.3
   H(+) + NADPH <=> NADP(+) + H2  (intracellular)
   Genes: MetaCyc_GI50_878_MONOMER
   KEGG R07181

326. Reduced ferredoxin:dinitrogen oxidoreductase (ATP-hydrolysing) (MNXR59109_i), EC 1.18.6.1
   H2 <=> 2 H(+) + 2 e(-)  (intracellular)
   Genes: MetaCyc_GI50_876_MONOMER or MetaCyc_GI50_2394_MONOMER or MetaCyc_GI50_3266_MONOMER
   KEGG R00067

327. MNXR64198_i
   thioredoxin <=> thioredoxin disulfide + 2 e(-)  (intracellular)

328. MNXR63596_i, EC 1.8.4.11
   thioredoxin + a protein-L-methionine-(S)-S-oxide <=> thioredoxin disulfide + H2O + L-methionine zwitterion  (intracellular)
   Genes: MetaCyc_GI50_3512_MONOMER

329. MNXR61474_i, EC 1.8.4.12
   thioredoxin + a protein-L-methionine-(R)-S-oxide <=> thioredoxin disulfide + H2O + L-methionine zwitterion  (intracellular)
   Genes: MetaCyc_GI50_1538_MONOMER or MetaCyc_GI50_3512_MONOMER

330. L-methionine:thioredoxin-disulfide S-oxidoreductase [L-methionine (R)-S-oxide-forming] (MNXR3501_i), EC 1.8.4.14
   thioredoxin + L-methionine (R)-S-oxide zwitterion <=> thioredoxin disulfide + H2O + L-methionine zwitterion  (intracellular)
   Genes: MetaCyc_GI50_1538_MONOMER
   KEGG R07608

331. 2'-Deoxyribonucleoside diphosphate:oxidized-thioredoxin 2'-oxidoreductase (MNXR7457_i), EC 1.17.4.1
   thioredoxin + ribonucleoside diphosphate <=> thioredoxin disulfide + H2O + 2'-deoxyribonucleoside diphosphate  (intracellular)
   Genes: MetaCyc_GI50_3182_MONOMER
   KEGG R04294

332. Hydrogen:NAD+ oxidoreductase (MNXR56781_i), EC 1.12.1.2, 1.8.1.15
   H(+) + NADH(2-) <=> NAD(+) + H2  (intracellular)
   Genes: MetaCyc_GI50_878_MONOMER
   KEGG R00700

333. MNXR62576_i
   2 H(+) + a reduced hydrogenase 3 <=> an oxidized hydrogenase 3 + H2  (intracellular)
   Genes: MetaCyc_GI50_878_MONOMER

334. MNXR22038_i
   H(+) + a reduced hydrogenase 3 + CO(2) <=> an oxidized hydrogenase 3 + formate  (intracellular)
   Genes: MetaCyc_GI50_170_MONOMER or MetaCyc_GI50_998_MONOMER or MetaCyc_GI50_999_MONOMER or MetaCyc_GI50_1610_MONOMER or MetaCyc_GI50_2383_MONOMER

335. GTP 7,8-8,9-dihydrolase (MNXR2834_i), EC 3.5.4.16
   H2O + GTP <=> H(+) + formate + 7,8-dihydroneopterin 3'-triphosphate(4-)  (intracellular)
   Genes: MetaCyc_GI50_3296_MONOMER
   KEGG R00424

336. glycinamide ribonucleotide transformylase (MNXR2552_i), EC 2.1.2.-
   H(+) + N(2)-formyl-N(1)-(5-phospho-D-ribosyl)glycinamide(2-) + ADP + phosphate <=> ATP + formate + N(1)-(5-phospho-D-ribosyl)glycinamide(1-)  (intracellular)
   Genes: MetaCyc_GI50_2496_MONOMER
   KEGG R06974

337. Formyl-L-methionyl peptide amidohydrolase (MNXR7342_i), EC 3.5.1.88
   H2O + formyl-L-methionyl peptide <=> H(+) + formate + methionyl peptide  (intracellular)
   Genes: MetaCyc_GI50_2901_MONOMER
   KEGG R05635

338. MNXR23091_i, EC 1.2.1.-
   2 H2O + L-1-piperideine-6-carboxylate + NAD(+) <=> H(+) + NADH(2-) + L-2-aminoadipate  (intracellular)
   Genes: MetaCyc_GI50_2187_MONOMER

339. MNXR9877_i, EC 3.6.1.18, 3.6.1.22, 3.6.1.9
   2 H(+) + AMP + NMNH <=> NADH(2-) + H2O  (intracellular)
   Genes: MetaCyc_GI50_2516_MONOMER

340. MNXR62429_i, EC 1.1.1.35
   H(+) + NADH(2-) + acetoacetyl-CoA <=> (S)-3-hydroxybutanoyl-CoA(4-) + NAD(+)  (intracellular)

341. MNXR62107_i, EC 1.8.1.-
   H2O + NAD(+) + a primary alcohol <=> H(+) + NADH(2-) + alkyl hydroperoxide  (intracellular)
   Genes: MetaCyc_GI50_1177_MONOMER or MetaCyc_GI50_2144_MONOMER or MetaCyc_GI50_2305_MONOMER or MetaCyc_GI50_2306_MONOMER

342. MNXR22552_i, EC 1.1.1.-
   NADH(2-) + CO(2) + D-ribulose 5-phosphate(2-) <=> 6-phosphonatooxy-D-gluconate + NAD(+)  (intracellular)

343. MNXR20704_i, EC 1.2.1.3
   H2O + octanal + NAD(+) <=> 2 H(+) + NADH(2-) + octanoate  (intracellular)
   Genes: MetaCyc_GI50_2187_MONOMER

344. MNXR64215_i, EC 1.1.1.-
   H2O + 2 NAD(+) + UDP-N-acetyl-alpha-D-mannosamine <=> 3 H(+) + 2 NADH(2-) + UDP-N-acetyl-beta-D-mannosaminouronate  (intracellular)
   Genes: MetaCyc_GI50_3073_MONOMER

345. MNXR56888_i, EC 2.4.1.180
   H(+) + UDP + beta-D-ManNAcA-(1->4)-alpha-D-GlcNAc-1-diphospho-ditrans,octacis-undecaprenol <=> N-acetyl-D-glucosaminyldiphospho-ditrans,octacis-undecaprenol + UDP-N-acetyl-beta-D-mannosaminouronate  (intracellular)
   Genes: MetaCyc_GI50_3360_MONOMER

346. UDP-N-acetyl-D-glucosamine:undecaprenyl-phosphate N-acetyl-D-glucosamine phosphotransferase (MNXR39721_i), EC 2.7.8.33
   UDP-N-acetyl-alpha-D-glucosamine(2-) + ditrans,octacis-undecaprenyl phosphate <=> N-acetyl-D-glucosaminyldiphospho-ditrans,octacis-undecaprenol + UMP(2-)  (intracellular)
   Genes: MetaCyc_GI50_2629_MONOMER
   KEGG R08856

347. MNXR37391_i, EC 2.7.8.13
   ditrans,octacis-undecaprenyl phosphate + UDP-N-acetylmuramoyl-L-alanyl-γ-D-glutamyl-L-lysyl-D-alanine <=> N-acetylmuramoyl-L-alanyl-γ-D-glutamyl-L-lysyl- D-alanyl-diphosphoundecaprenol + UMP(2-)  (intracellular)
   Genes: MetaCyc_GI50_2658_MONOMER

348. MNXR62354_i, EC 2.4.1.227
   H(+) + N-acetylmuramoyl-L-alanyl-D-glutamyl-L-lysyl-D-alanine-diphosphoundecaprenyl-N-acetylglucosamine + UDP <=> N-acetylmuramoyl-L-alanyl-γ-D-glutamyl-L-lysyl- D-alanyl-diphosphoundecaprenol + UDP-N-acetyl-alpha-D-glucosamine(2-)  (intracellular)
   Genes: MetaCyc_GI50_2655_MONOMER

349. MNXR62270_i, EC 2.4.1.227
   H(+) + N-acetylglucosamine--N-acetylmuramyl-(pentapeptide) pyrophosphoryl-decaprenol + UDP <=> N-acetylmuramoyl-pentapeptide-diphospho-decaprenol + UDP-N-acetyl-alpha-D-glucosamine(2-)  (intracellular)
   Genes: MetaCyc_GI50_2655_MONOMER

350. MNXR62269_i, EC 2.7.8.-
   UDP-N-acetylmuramoyl-L-alanyl-D-glutamyl-6-carboxy-L-lysyl-D-alanyl-D-alanine + trans,octacis-decaprenyl phosphate <=> N-acetylmuramoyl-pentapeptide-diphospho-decaprenol + UMP(2-)  (intracellular)
   Genes: MetaCyc_GI50_2658_MONOMER

351. MNXR36198_i, EC 2.7.8.13
   UDP-N-acetylmuramoyl-L-alanyl-gamma-D-glutamyl-L-lysyl-D-alanyl-D-alanine(3-) + ditrans,octacis-undecaprenyl phosphate <=> undecaprenyldiphosphonato-N-acetylmuramoyl-L-alanyl-D-gamma-glutamyl-L-lysyl-D-alanyl-D-alanine + UMP(2-)  (intracellular)
   Genes: MetaCyc_GI50_2658_MONOMER

352. RXN-14025
   UMP(2-) + H2O <=> uridine + phosphate  (intracellular)
   Genes: MetaCyc_GI50_579_MONOMER

353. MNXR14429_i, EC 3.1.3.2, 3.6.1.29, 3.6.1.5
   H(+) + 2 H(+) + UMP(2-) + 2 phosphate <=> UTP (3-) + 2 H2O  (intracellular)

354. MNXR24870_i, EC 2.7.7.59
   diphosphate(3-) + a uridylylated PII protein <=> a PII protein + UTP (3-)  (intracellular)
   Genes: MetaCyc_GI50_3111_MONOMER

355. UDP-N-acetyl-D-mannosamine:N-acetyl-beta-D-glucosaminyldiphosphoundecaprenol beta-1,4-N-acetylmannosaminyltransferase (MNXR56891_i), EC 2.4.1.187
   H(+) + UDP + N-acetyl-beta-D-mannosaminyl-(1->4)-N-acetyl-D-glucosaminyl undecaprenyl diphosphate <=> N-acetyl-D-glucosaminyldiphospho-ditrans,octacis-undecaprenol + UDP-N-acetyl-alpha-D-mannosamine  (intracellular)
   Genes: MetaCyc_GI50_1034_MONOMER
   KEGG R05566, R06129

356. NADH:acceptor oxidoreductase (MNXR56309_i), EC 1.6.99.3, 1.6.99.5
   H(+) + NADH(2-) + an oxidized electron acceptor <=> AH2 + NAD(+)  (intracellular)
   Genes: MetaCyc_GI50_169_MONOMER or MetaCyc_GI50_2532_MONOMER or MetaCyc_GI50_2665_MONOMER or MetaCyc_GI50_2667_MONOMER or MetaCyc_GI50_2670_MONOMER
   KEGG R00281

357. hexadecanal:NADP+ delta2-oxidoreductase (MNXR7238_i), EC 1.3.1.27
   H(+) + trans-hexadec-2-enal + NADPH <=> NADP(+) + hexadecanal  (intracellular)
   Genes: MetaCyc_GI50_442_MONOMER
   KEGG R02463

358. n-alkanal:NADP+ 2-oxidoreductase (MNXR60398_i), EC 1.3.1.74
   H(+) + a 2-alkenal + NADPH <=> an n-alkanal + NADP(+)  (intracellular)
   Genes: MetaCyc_GI50_442_MONOMER
   KEGG R07350

359. RXN-14023
   glycolaldehyde + H(+) + NADPH <=> ethylene glycol + NADP(+)  (intracellular)
   Genes: MetaCyc_GI50_2187_MONOMER

360. MNXR62516_i, EC 1.2.1.-
   H(+) + H(+) + apo-4'-lycopenoate + NADPH <=> apo-4'-lycopenal + H2O + NADP(+)  (intracellular)
   Genes: MetaCyc_GI50_2187_MONOMER

361. RXN-14014
   (S)-2,3,4,5-tetrahydrodipicolinate(2-) + NADP(+) + H2O <=> (4S)-4-hydroxy-2,3,4,5-tetrahydro-(2S)-dipicolinate + NADPH + H(+)  (intracellular)
   Genes: MetaCyc_GI50_2122_MONOMER

362. MNXR64009_i, EC 2.3.1.41
   a cis-delta17-C36:1-[acp] + a malonyl-[acp] <=> a cis-delta19-3-oxo-C38:1-[acp] + CO(2) + holo-[acyl-carrier protein]  (intracellular)
   Genes: MetaCyc_GI50_70_MONOMER

363. MNXR64020_i, EC 2.3.1.41
   a cis-delta11-3-oxo-C30:1-[acp] + CO(2) + holo-[acyl-carrier protein] <=> a cis-delta9-C28:1-[acp] + a malonyl-[acp]  (intracellular)
   Genes: MetaCyc_GI50_70_MONOMER

364. MNXR64045_i, EC 2.3.1.41
   a cis-delta5-C24:1-[acp] + a malonyl-[acp] <=> a cis-delta7-3-oxo-C26:1-[acp] + CO(2) + holo-[acyl-carrier protein]  (intracellular)
   Genes: MetaCyc_GI50_70_MONOMER

365. MNXR37885_i, EC 2.3.1.41
   CO(2) + a 3-oxo-palmitoyl-[acp] + holo-[acyl-carrier protein] <=> a myristoyl-[acp] + a malonyl-[acp]  (intracellular)

366. MNXR37202_i, EC 2.3.1.-
   (KDO)2-(palmitoleoyl-myristoyl)-lipid A + holo-[acyl-carrier protein] <=> a myristoyl-[acp] + (KDO)2-(palmitoleoyl)-lipid IVA  (intracellular)

367. MNXR37224_i, EC 2.3.1.-
   (KDO)2-(palmitoleoyl)-lipid IVA + holo-[acyl-carrier protein] <=> a palmitoleoyl-[acp] + (KDO)2-lipid IVA  (intracellular)

368. MNXR36778_i, EC 2.3.1.179
   a 3-oxo-cis-vaccenoyl-[acp] + CO(2) + holo-[acyl-carrier protein] <=> a palmitoleoyl-[acp] + a malonyl-[acp]  (intracellular)

369. MNXR64034_i, EC 2.3.1.41
   a cis-delta11-C30:1-[acp] + a malonyl-[acp] <=> a cis-delta13-3-oxo-C32:1-[acp] + CO(2) + holo-[acyl-carrier protein]  (intracellular)
   Genes: MetaCyc_GI50_70_MONOMER

370. MNXR64047_i, EC 2.3.1.41
   a cis-delta13-C32:1-[acp] + a malonyl-[acp] <=> a cis-delta15-3-oxo-C34:1-[acp] + CO(2) + holo-[acyl-carrier protein]  (intracellular)
   Genes: MetaCyc_GI50_70_MONOMER

371. MNXR64038_i, EC 2.3.1.41
   a cis-docos-3-enoyl-[acp] + a malonyl-[acp] <=> a cis-delta5-3-oxo-C24:1-[acp] + CO(2) + holo-[acyl-carrier protein]  (intracellular)
   Genes: MetaCyc_GI50_70_MONOMER

372. MNXR61508_i, EC 2.3.1.41
   CO(2) + a 3-oxoacyl-[acp] + holo-[acyl-carrier protein] <=> a malonyl-[acp] + acyl-[acyl-carrier protein]  (intracellular)
   Genes: MetaCyc_GI50_1154_MONOMER or MetaCyc_GI50_70_MONOMER

373. MNXR47463_i, EC 2.3.1.41
   CO(2) + an acetoacetyl-[acp] + holo-[acyl-carrier protein] <=> acetyl-[acyl-carrier protein] + a malonyl-[acp]  (intracellular)
   Genes: MetaCyc_GI50_67_MONOMER or MetaCyc_GI50_1154_MONOMER or MetaCyc_GI50_2157_MONOMER

374. MNXR37790_i
   a 3-oxo-petroslinoyl-[acp] + CO(2) + holo-[acyl-carrier protein] <=> a Δ4-hexadecenoyl-[acp] + a malonyl-[acp]  (intracellular)

375. MNXR19386_i, EC 2.3.1.180
   CoA + CO(2) + an acetoacetyl-[acp] <=> acetyl-CoA(4-) + a malonyl-[acp]  (intracellular)
   Genes: MetaCyc_GI50_67_MONOMER or MetaCyc_GI50_2157_MONOMER

376. MNXR37931_i
   a cis-Δ3-decenoyl-[acp] + a malonyl-[acp] <=> a 3-oxo-cis-Δ5-dodecenoyl-[acp] + CO(2) + holo-[acyl-carrier protein]  (intracellular)
   Genes: MetaCyc_GI50_67_MONOMER or MetaCyc_GI50_2157_MONOMER

377. MNXR37889_i, EC 3.1.2.14
   petroselinate + holo-[acyl-carrier protein] <=> a petroselinoyl-[acp] + H2O  (intracellular)

378. MNXR63780_i
   phosphate + acyl-[acyl-carrier protein] <=> acyl monophosphate + holo-[acyl-carrier protein]  (intracellular)

379. MNXR37894_i, EC 2.3.1.-
   1-acyl-sn-glycerol 3-phosphate + phosphate <=> acyl monophosphate + sn-glycerol 3-phosphate(2-)  (intracellular)
   Genes: MetaCyc_GI50_3087_MONOMER

380. MNXR63856_i
   sn-glycerol 1-phosphate(2-) + a diacylglycerol prolipoprotein <=> a prolipoprotein + sn-glycerol 3-phosphate(2-)  (intracellular)
   Genes: MetaCyc_GI50_504_MONOMER or MetaCyc_GI50_1941_MONOMER

381. Glycerophosphodiester glycerophosphohydrolase (MNXR59196_i), EC 3.1.4.46
   H2O + glycerol 1-phosphodiester <=> H(+) + sn-glycerol 3-phosphate(2-) + a primary alcohol  (intracellular)
   Genes: MetaCyc_GI50_2182_MONOMER
   KEGG R00857

382. phosphate-monoester phosphohydrolase (MNXR56440_i), EC 3.1.3.1, 3.1.3.2
   a primary alcohol + phosphate <=> phosphate monoester (0) + H2O  (intracellular)
   Genes: MetaCyc_GI50_2567_MONOMER or MetaCyc_GI50_1830_MONOMER
   KEGG R00626

383. MNXR55516_i, EC 1.1.5.3, 1.1.99.5
   Ubiquinone-8 + sn-glycerol 3-phosphate(2-) <=> ubiquinol-8 + glycerone phosphate  (intracellular)
   Genes: MetaCyc_GI50_1472_MONOMER

384. MNXR49865_i, EC 1.1.5.3
   glycerone phosphate + an electron-transfer-related quinol <=> an electron-transfer-related quinone + sn-glycerol 3-phosphate(2-)  (intracellular)
   Genes: MetaCyc_GI50_1472_MONOMER

385. acyl-ACP:sn-glycerol-3-phosphate 1-O-acyltransferase (MNXR61130_i), EC 2.3.1.15
   sn-glycerol 3-phosphate(2-) + acyl-[acyl-carrier protein] <=> 1-acyl-sn-glycerol 3-phosphate + holo-[acyl-carrier protein]  (intracellular)
   KEGG R09380

386. acyl-ACP:1-acyl-sn-glycerol-3-phosphate 2-O-acyltransferase (MNXR61131_i), EC 2.3.1.51
   a 1,2-diacylglycerol-3-phosphate + holo-[acyl-carrier protein] <=> 1-acyl-sn-glycerol 3-phosphate + acyl-[acyl-carrier protein]  (intracellular)
   KEGG R09381

387. MNXR37414_i, EC 2.3.1.47
   H(+) + a pimelyl-[acp] + L-alanine zwitterion <=> 8-amino-7-oxononanoic acid zwitterion + CO(2) + holo-[acyl-carrier protein]  (intracellular)
   Genes: MetaCyc_GI50_1152_MONOMER

388. MNXR62017_i, EC 2.3.1.39
   H(+) + holo-[acyl-carrier protein] + malonyl-CoA <=> CoA + a malonyl-[acp]  (intracellular)

389. MNXR63788_i, EC 2.3.1.41
   H(+) + a palmitoyl-[acp] + malonyl-CoA <=> a 3-oxo-stearoyl-[acp] + CoA + CO(2)  (intracellular)
   Genes: MetaCyc_GI50_1154_MONOMER or MetaCyc_GI50_70_MONOMER

390. MNXR24112_i, EC 1.2.4.1
   H(+) + pyruvate + a [pyruvate dehydrogenase E2 protein] N6-lipoyl-L-lysine <=> CO(2) + a [pyruvate dehydrogenase E2 protein] N6-S-acetyldihydrolipoyl-L-lysine  (intracellular)

391. MNXR62612_i
   Thiamine diphosphate + a [pyruvate dehydrogenase E2 protein] N6-S-acetyldihydrolipoyl-L-lysine <=> a [pyruvate dehydrogenase E2 protein] N6-lipoyl-L-lysine + 2-Hydroxyethyl-ThPP  (intracellular)

392. 2-Acetolactate pyruvate-lyase (carboxylating) (MNXR56370_i), EC 2.2.1.6
   pyruvate + 2-Hydroxyethyl-ThPP <=> H(+) + 2-acetyllactate + Thiamine diphosphate  (intracellular)
   Genes: Dbac_0408 or Dbac_0409 or Dbac_1630 or Dbac_1631 or Dbac_2685
   KEGG R03050, R04672

393. MNXR57101_i, EC 2.7.6.2
   H(+) + AMP + Thiamine diphosphate <=> ATP + thiamine(1+)  (intracellular)
   Genes: MetaCyc_GI50_3492_MONOMER

394. MNXR5047_i, EC 3.1.3.2
   H2O + thiamine(1+) monophosphate(2-) <=> thiamine(1+) + phosphate  (intracellular)
   Genes: MetaCyc_GI50_1830_MONOMER

395. R03758 (MNXR731_i), EC 1.1.1.103
   2 H(+) + L-2-amino-3-oxobutanoate <=> ammonioacetone + CO(2)  (intracellular)
   KEGG R03758

396. MNXR20389_i, EC 1.4.4.2
   glycine + a [glycine-cleavage complex H protein] N6-lipoyl-L-lysine <=> a [glycine-cleavage complex H protein] N6-aminomethyldihydrolipoyl-L-lysine + CO(2)  (intracellular)
   Genes: MetaCyc_GI50_1139_MONOMER or MetaCyc_GI50_1140_MONOMER

397. MNXR62640_i, EC 2.5.1.3
   2 H(+) + 2-Methyl-4-amino-5-hydroxymethylpyrimidine diphosphate + 2-(2-carboxy-4-methylthiazol-5-yl)ethyl phosphate <=> diphosphate(3-) + CO(2) + thiamine(1+) monophosphate(2-)  (intracellular)
   Genes: MetaCyc_GI50_798_MONOMER or MetaCyc_GI50_957_MONOMER

398. MNXR62641_i, EC 2.5.1.3
   2 H(+) + 2-Methyl-4-amino-5-hydroxymethylpyrimidine diphosphate + (R,Z)- 2-(2-carboxy-4-methylthiazol-5(2H)-ylidene)ethyl phosphate <=> diphosphate(3-) + CO(2) + thiamine(1+) monophosphate(2-)  (intracellular)
   Genes: MetaCyc_GI50_798_MONOMER or MetaCyc_GI50_957_MONOMER

399. Deoxynucleoside triphosphate:DNA deoxynucleotidyltransferase (MNXR59141_i), EC 2.7.7.31, 2.7.7.49, 2.7.7.7
   2'-deoxyribonucleoside triphosphate + DNA <=> diphosphate(3-) + DNA  (intracellular)
   Genes: MetaCyc_GI50_57_MONOMER or MetaCyc_GI50_3083_MONOMER or MetaCyc_GI50_98_MONOMER or MetaCyc_GI50_178_MONOMER or MetaCyc_GI50_198_MONOMER or MetaCyc_GI50_574_MONOMER or MetaCyc_GI50_1857_MONOMER or MetaCyc_GI50_3161_MONOMER or MetaCyc_GI50_3190_MONOMER
   KEGG R00379

400. MNXR36846_i, EC 3.1.11.2
   DNA <=> DNA + a nucleoside monophosphate  (intracellular)
   Genes: MetaCyc_GI50_720_MONOMER

401. MNXR38001_i, EC 3.1.13.5
   a tRNA precursor with a 5' extension and a short 3' extension <=> a tRNA precursor with a 5' extension + a nucleoside monophosphate  (intracellular)

402. MNXR37999_i, EC 2.7.7.56
   ribonucleoside diphosphate + a tRNA precursor with a 5' extension <=> a tRNA precursor with a 5' extension and a short 3' extension + phosphate  (intracellular)

403. MNXR24313_i, EC 3.1.26.12
   a polycistronic tRNA precursor <=> a tRNA precursor with a 5' extension and a short 3' extension + a polycistronic tRNA precursor  (intracellular)

404. MNXR37998_i, EC 3.1.13.1
   a tRNA precursor with a 5' extension and a long 3' trailer <=> a tRNA precursor with a 5' extension and a short 3' extension + a nucleoside monophosphate  (intracellular)
   Genes: MetaCyc_GI50_3086_MONOMER or MetaCyc_GI50_3226_MONOMER

405. MNXR19665_i, EC 3.1.26.5
   a tRNA precursor with a 5' extension and a short 3' extension <=> a single-stranded RNA + a tRNA precursor with a short 3' extension  (intracellular)
   Genes: MetaCyc_GI50_3221_MONOMER

406. MNXR24308_i, EC 3.1.26.5
   a tRNA precursor with a 5' extension <=> a single-stranded RNA + an uncharged tRNA  (intracellular)

407. MNXR19663_i, EC 3.1.26.3
   RNase III mRNA processing substrate <=> RNase III processing product mRNA + 2 a single-stranded RNA  (intracellular)
   Genes: MetaCyc_GI50_2477_MONOMER

408. MNXR38002_i, EC 3.1.13.5
   a tRNA precursor with a short 3' extension <=> an uncharged tRNA + a nucleoside monophosphate  (intracellular)

409. MNXR38000_i, EC 2.7.7.56
   ribonucleoside diphosphate + an uncharged tRNA <=> a tRNA precursor with a short 3' extension + phosphate  (intracellular)

410. MNXR37944_i, EC 3.1.13.1
   a tRNA precursor with a 5' extension and a long 3' trailer <=> a tRNA precursor with a 5' extension + a nucleoside monophosphate  (intracellular)
   Genes: MetaCyc_GI50_3086_MONOMER or MetaCyc_GI50_3226_MONOMER

411. MNXR38004_i, EC 3.1.13.1
   a nucleoside monophosphate <=> mutated tRNA  (intracellular)
   Genes: MetaCyc_GI50_3086_MONOMER or MetaCyc_GI50_3226_MONOMER

412. MNXR36848_i, EC 3.1.13.1
   a nucleoside monophosphate <=> RNase II degradation substrate mRNA  (intracellular)
   Genes: MetaCyc_GI50_3086_MONOMER or MetaCyc_GI50_3226_MONOMER

413. 5'-ribonucleotide phosphohydrolase (MNXR36394_i), EC 3.1.3.31, 3.1.3.5
   H2O + a nucleoside monophosphate <=> ribonucleoside + phosphate  (intracellular)
   Genes: MetaCyc_GI50_579_MONOMER or MetaCyc_GI50_93_MONOMER
   KEGG R07297

414. MNXR36946_i, EC 3.6.1.19
   H2O + ribonucleoside triphosphate <=> H(+) + diphosphate(3-) + a nucleoside monophosphate  (intracellular)
   Genes: MetaCyc_GI50_1046_MONOMER or MetaCyc_GI50_2895_MONOMER

415. MNXR62054_i, EC 3.6.1.9
   H2O + a dinucleotide (nucleic acid) <=> 2 H(+) + 2 a nucleoside monophosphate  (intracellular)
   Genes: MetaCyc_GI50_2516_MONOMER

416. MNXR61655_i, EC 3.1.26.4
   H2O + a RNA-DNA hybrid <=> DNA + a nucleoside monophosphate  (intracellular)
   Genes: MetaCyc_GI50_277_MONOMER or MetaCyc_GI50_3376_MONOMER

417. MNXR61637_i, EC 3.1.11.6
   H2O + single-stranded DNA <=> a single-stranded oligodeoxyribonucleotide + a nucleoside monophosphate  (intracellular)
   Genes: MetaCyc_GI50_969_MONOMER or MetaCyc_GI50_967_MONOMER

418. MNXR36914_i, EC 3.2.2.23
   DNA + 2,6-diamino-5-formamido-4-hydroxypyrimidine <=> a DNA containing ring-opened 7-methylguanine + H2O  (intracellular)
   Genes: MetaCyc_GI50_3411_MONOMER

419. diphosphate phosphohydrolase (MNXR4373_i), EC 3.6.1.1
   H(+) + 2 phosphate <=> diphosphate(3-) + H2O  (intracellular)
   Genes: MetaCyc_GI50_145_MONOMER
   KEGG R00004

420. MNXR14612_i, EC 2.7.7.48, 2.7.7.6
   diphosphate(3-) + RNA <=> RNA + ribonucleoside triphosphate  (intracellular)
   Genes: MetaCyc_GI50_2803_MONOMER or MetaCyc_GI50_2834_MONOMER or MetaCyc_GI50_2835_MONOMER

421. MNXR61660_i, EC 3.1.27.1, 3.1.27.5
   RNA + H2O <=> a 3' phosphooligonucleotide + nucleoside 3'-phosphate  (intracellular)
   Genes: MetaCyc_GI50_3086_MONOMER

422. MNXR17217_i, EC 2.7.7.56, 2.7.7.8
   RNA + ribonucleoside diphosphate <=> RNA + phosphate  (intracellular)
   Genes: MetaCyc_GI50_2468_MONOMER

423. ATP:nucleoside-diphosphate phosphotransferase (MNXR8314_i), EC 2.7.4.6
   H(+) + ATP + ribonucleoside diphosphate <=> ribonucleoside triphosphate + ADP  (intracellular)
   Genes: MetaCyc_GI50_2953_MONOMER
   KEGG R00331

424. MNXR63860_i, EC 2.7.7.77
   H(+) + MoO2-molybdopterin cofactor + GTP <=> diphosphate(3-) + Mo(VI)-molybdopterin guanine dinucleotide  (intracellular)
   Genes: MetaCyc_GI50_1009_MONOMER

425. MNXR62071_i, EC 2.7.7.19
   ATP + messenger RNA <=> diphosphate(3-) + messenger RNA  (intracellular)
   Genes: MetaCyc_GI50_1289_MONOMER or MetaCyc_GI50_1493_MONOMER or MetaCyc_GI50_1425_MONOMER

426. MNXR20176_i, EC 6.3.4.15
   a biotinylated [BCCP monomer] + diphosphate(3-) + AMP <=> a [biotin-carboxyl-carrier protein monomer] + ATP + biotin  (intracellular)
   Genes: MetaCyc_GI50_897_MONOMER

427. MNXR63932_i, EC 2.7.7.41
   H(+) + a 1,2-diacylglycerol-3-phosphate + CTP(3-) <=> diphosphate(3-) + a CDP-2,3,4-saturated-diacylglycerol  (intracellular)
   Genes: MetaCyc_GI50_2428_MONOMER

428. MNXR63935_i, EC 2.5.1.75
   Dimethylallyl diphosphate + polynucleotide <=> diphosphate(3-) + a tRNA containing N6-dimethylallyladenosine  (intracellular)
   Genes: MetaCyc_GI50_415_MONOMER

429. CTP:N-acylneuraminate cytidylyltransferase (MNXR57146_i), EC 2.7.7.43
   diphosphate(3-) + CMP-N-acyl-beta-neuraminate <=> N-acylneuraminate + CTP(3-)  (intracellular)
   Genes: MetaCyc_GI50_381_MONOMER
   KEGG R02599

430. MNXR9881_i, EC 3.6.1.5
   2 H2O + CTP(3-) <=> H(+) + 2 H(+) + CMP + 2 phosphate  (intracellular)

431. MNXR24306_i, EC 3.1.26.12
   a polycistronic tRNA precursor <=> a polycistronic tRNA precursor + a tRNA precursor with a 5' extension and a long 3' trailer  (intracellular)

432. MNXR20687_i
   acetoacetate + L-3-aminobutanoyl-CoA(3-) <=> acetyl-CoA(4-) + (5S)-5-amino-3-oxohexanoic acid zwitterion  (intracellular)

433. TDPFUCACTRANS-RXN.c (MNXR38079_i), EC 2.3.1.-, 2.3.1.210
   H(+) + CoA + dTDP-4-acetamido-4,6-dideoxy-D-galactose <=> dTDP-4-amino-4,6-dideoxy-D-galactose + acetyl-CoA(4-)  (intracellular)
   KEGG R10142

434. dTDP-4-amino-4,6-dideoxy-D-galactose:2-oxoglutarate aminotransferase (MNXR33700_i), EC 2.6.1.-, 2.6.1.59
   dTDP-4-amino-4,6-dideoxy-D-galactose + 2-oxoglutarate <=> dTDP-4-dehydro-6-deoxy-alpha-D-glucose + L-glutamate  (intracellular)
   Genes: MetaCyc_GI50_81_MONOMER
   KEGG R04438

435. MNXR22215_i
   2 Fe(2+) + 2 dioxygen <=> 2 Fe(3+) + 2 superoxide  (intracellular)

436. MNXR62621_i
   H(+) + Fe(2+) + hydrogen peroxide <=> Fe(3+) + H2O + hydroxyl  (intracellular)

437. MNXR62372_i
   H(+) + 8-oxo-dGTP <=> dGTP(3-) + hydroxyl  (intracellular)

438. MNXR62371_i
   H(+) + 8-oxo-GTP <=> GTP + hydroxyl  (intracellular)

439. superoxide:superoxide oxidoreductase (MNXR4893_i), EC 1.15.1.1
   2 H(+) + 2 superoxide <=> hydrogen peroxide + dioxygen  (intracellular)
   Genes: MetaCyc_GI50_75_MONOMER or MetaCyc_GI50_1197_MONOMER or MetaCyc_GI50_2111_MONOMER
   KEGG R00275